One subsystem of Cecum.out.p_ctg.gfa.seq.fa.len.linear.fa.bin.852 (ParkinsonLab/ChickenGIT_modeling), a genome-scale metabolic model of an organism or community that the file does not name: 13 reactions and 3 genes.

reaction | equation | compartment | EC | gene rule | PMID
Adenosine:phosphate alpha-D-ribosyltransferase | Phosphate + Adenosine <-> Adenine + Ribose 1-phosphate | cytosol | 2.4.2.1 | sequence_4_227075_227779 | -
Deoxyadenosine:orthophosphate ribosyltransferase | Phosphate + Deoxyadenosine <-> Adenine + deoxyribose-1-phosphate | cytosol | 2.4.2.1 | sequence_4_227075_227779 | -
Deoxyguanosine:orthophosphate ribosyltransferase | Phosphate + Deoxyguanosine <-> Guanine + deoxyribose-1-phosphate | cytosol | 2.4.2.2, 2.4.2.4 | sequence_4_187605_188801 or sequence_4_227075_227779 | -
guanosine:phosphate alpha-D-ribosyltransferase | Phosphate + Guanosine <-> Ribose 1-phosphate + Guanine | cytosol | 2.4.2.1 | sequence_4_227075_227779 | -
D-Ribose 1,5-phosphomutase | Ribose 1-phosphate <-> ribose-5-phosphate | cytosol | 5.4.2.2, 2.7.5.1 | sequence_7_168340_166811 | -
inosine:phosphate alpha-D-ribosyltransferase | Phosphate + Inosine <-> Ribose 1-phosphate + HYXN | cytosol | 2.4.2.1 | sequence_4_227075_227779 | -
Deoxyinosine:orthophosphate ribosyltransferase | Phosphate + Deoxyinosine <-> HYXN + deoxyribose-1-phosphate | cytosol | 2.4.2.2, 2.4.2.4 | sequence_4_187605_188801 or sequence_4_227075_227779 | -
deoxyuridine:orthophosphate 2-deoxy-D-ribosyltransferase | Phosphate + Deoxyuridine <-> Uracil + deoxyribose-1-phosphate | cytosol | 2.4.2.2, 2.4.2.4 | sequence_4_187605_188801 or sequence_4_227075_227779 | -
purine-nucleoside:phosphate ribosyltransferase | Phosphate + Nebularine <-> Ribose 1-phosphate + Purine | cytosol | 2.4.2.1 | sequence_4_227075_227779 | -
D-Ribose 1,5-phosphomutase | Ribose 1-phosphate <-> alpha-D-Ribose 5-phosphate | cytosol | 5.4.2.2, 2.7.5.1 | sequence_7_168340_166811 | -
N-Ribosylnicotinamide:orthophosphate ribosyltransferase | Phosphate + N-Ribosylnicotinamide -> H+ + Ribose 1-phosphate + Nicotinamide | cytosol | 2.4.2.1 | sequence_4_227075_227779 | -
Nicotinate D-ribonucleoside:orthophosphate ribosyltransferase | Phosphate + Nicotinate D-ribonucleoside -> H+ + Ribose 1-phosphate + Niacin | cytosol | 2.4.2.1 | sequence_4_227075_227779 | -
Xanthosine:orthophosphate ribosyltransferase | Phosphate + Xanthosine -> Ribose 1-phosphate + XAN | cytosol | 2.4.2.1 | sequence_4_227075_227779 | -

Subsystem: purine ribonucleosides degradation